ME_matrix_GlcAer_WT (opencobra/cobratoolbox): Reactions with no subsystem (part 401 of 494)
Organism: an organism or community that the file does not name
61636 reactions.

- GTP C10H12N5O14P3 + 2 H2O + tl_term_b0521_1_rib_cplx -> EF-G.GDP + EF-Tu.GDP + RF2_mono_inact + RF3_mono.GDP_inact + Rrf_mono_inact + b0521 [aa] + b0521_mRNA_2 + GDP C10H12N5O11P2 + 3 H+ + leu1_tRNA + 3 Phosphate + rib_70. tl_term_b0521_1_rib2, no gene assigned.
- 8 RF2_mono + 8 RF3_mono.GDP + 8 Rrf_mono + rib_70_elo2_b0521_8_cplx <-> tl_term_b0521_8_rib_cplx. tl_term_b0521_8_rib1, no gene assigned.
- 8 GTP C10H12N5O14P3 + 16 H2O + tl_term_b0521_8_rib_cplx -> 8 EF-G.GDP + 8 EF-Tu.GDP + 8 RF2_mono_inact + 8 RF3_mono.GDP_inact + 8 Rrf_mono_inact + 8 b0521 [aa] + b0521_mRNA_2 + 8 GDP C10H12N5O11P2 + 24 H+ + 8 leu1_tRNA + 24 Phosphate + 8 rib_70. tl_term_b0521_8_rib2, no gene assigned.
- 10 RF1_mono + 10 RF3_mono.GDP + 10 Rrf_mono + rib_70_elo2_b0522_10_cplx <-> tl_term_b0522_10_rib_cplx. tl_term_b0522_10_rib1, no gene assigned.
- 10 GTP C10H12N5O14P3 + 20 H2O + tl_term_b0522_10_rib_cplx -> 10 EF-G.GDP + 10 EF-Tu.GDP + 10 RF1_mono_inact + 10 RF3_mono.GDP_inact + 10 Rrf_mono_inact + 10 b0522 [aa] + b0522_mRNA_2 + 10 GDP C10H12N5O11P2 + 10 gly1_tRNA + 30 H+ + 30 Phosphate + 10 rib_70. tl_term_b0522_10_rib2, no gene assigned.
- b0522_mRNA_2 -> b0522_mRNA_1 + b0522_min_slack + b0522_max_slack. b0522_CONV2, no gene assigned.
- 10 RF2_mono + 10 RF3_mono.GDP + 10 Rrf_mono + rib_70_elo2_b0522_10_cplx <-> tl_term_b0522_10_rib_cplx2. tl_term_b0522_10_rib_RF2_1, no gene assigned.
- 10 GTP C10H12N5O14P3 + 20 H2O + tl_term_b0522_10_rib_cplx2 -> 10 EF-G.GDP + 10 EF-Tu.GDP + 10 RF2_mono_inact + 10 RF3_mono.GDP_inact + 10 Rrf_mono_inact + 10 b0522 [aa] + b0522_mRNA_2 + 10 GDP C10H12N5O11P2 + 10 gly1_tRNA + 30 H+ + 30 Phosphate + 10 rib_70. tl_term_b0522_10_rib_RF2_2, no gene assigned.
- RF1_mono + RF3_mono.GDP + Rrf_mono + rib_70_elo2_b0522_1_cplx <-> tl_term_b0522_1_rib_cplx. tl_term_b0522_1_rib1, no gene assigned.
- GTP C10H12N5O14P3 + 2 H2O + tl_term_b0522_1_rib_cplx -> EF-G.GDP + EF-Tu.GDP + RF1_mono_inact + RF3_mono.GDP_inact + Rrf_mono_inact + b0522 [aa] + b0522_mRNA_2 + GDP C10H12N5O11P2 + gly1_tRNA + 3 H+ + 3 Phosphate + rib_70. tl_term_b0522_1_rib2, no gene assigned.
- RF2_mono + RF3_mono.GDP + Rrf_mono + rib_70_elo2_b0522_1_cplx <-> tl_term_b0522_1_rib_cplx2. tl_term_b0522_1_rib_RF2_1, no gene assigned.
- GTP C10H12N5O14P3 + 2 H2O + tl_term_b0522_1_rib_cplx2 -> EF-G.GDP + EF-Tu.GDP + RF2_mono_inact + RF3_mono.GDP_inact + Rrf_mono_inact + b0522 [aa] + b0522_mRNA_2 + GDP C10H12N5O11P2 + gly1_tRNA + 3 H+ + 3 Phosphate + rib_70. tl_term_b0522_1_rib_RF2_2, no gene assigned.
- 20 RF1_mono + 20 RF3_mono.GDP + 20 Rrf_mono + rib_70_elo2_b0522_20_cplx <-> tl_term_b0522_20_rib_cplx. tl_term_b0522_20_rib1, no gene assigned.
- 20 GTP C10H12N5O14P3 + 40 H2O + tl_term_b0522_20_rib_cplx -> 20 EF-G.GDP + 20 EF-Tu.GDP + 20 RF1_mono_inact + 20 RF3_mono.GDP_inact + 20 Rrf_mono_inact + 20 b0522 [aa] + b0522_mRNA_2 + 20 GDP C10H12N5O11P2 + 20 gly1_tRNA + 60 H+ + 60 Phosphate + 20 rib_70. tl_term_b0522_20_rib2, no gene assigned.
- 20 RF2_mono + 20 RF3_mono.GDP + 20 Rrf_mono + rib_70_elo2_b0522_20_cplx <-> tl_term_b0522_20_rib_cplx2. tl_term_b0522_20_rib_RF2_1, no gene assigned.
- 20 GTP C10H12N5O14P3 + 40 H2O + tl_term_b0522_20_rib_cplx2 -> 20 EF-G.GDP + 20 EF-Tu.GDP + 20 RF2_mono_inact + 20 RF3_mono.GDP_inact + 20 Rrf_mono_inact + 20 b0522 [aa] + b0522_mRNA_2 + 20 GDP C10H12N5O11P2 + 20 gly1_tRNA + 60 H+ + 60 Phosphate + 20 rib_70. tl_term_b0522_20_rib_RF2_2, no gene assigned.
- RF1_mono + RF3_mono.GDP + Rrf_mono + rib_70_elo2_b0523_1_cplx <-> tl_term_b0523_1_rib_cplx. tl_term_b0523_1_rib1, no gene assigned.
- GTP C10H12N5O14P3 + 2 H2O + tl_term_b0523_1_rib_cplx -> EF-G.GDP + EF-Tu.GDP + RF1_mono_inact + RF3_mono.GDP_inact + Rrf_mono_inact + ala1_tRNA + b0523 [aa] + b0523_mRNA_2 + GDP C10H12N5O11P2 + 3 H+ + 3 Phosphate + rib_70. tl_term_b0523_1_rib2, no gene assigned.
- b0523_mRNA_2 -> b0523_mRNA_1 + b0523_min_slack + b0523_max_slack. b0523_CONV2, no gene assigned.
- 4 RF1_mono + 4 RF3_mono.GDP + 4 Rrf_mono + rib_70_elo2_b0523_4_cplx <-> tl_term_b0523_4_rib_cplx. tl_term_b0523_4_rib1, no gene assigned.
- 4 GTP C10H12N5O14P3 + 8 H2O + tl_term_b0523_4_rib_cplx -> 4 EF-G.GDP + 4 EF-Tu.GDP + 4 RF1_mono_inact + 4 RF3_mono.GDP_inact + 4 Rrf_mono_inact + 4 ala1_tRNA + 4 b0523 [aa] + b0523_mRNA_2 + 4 GDP C10H12N5O11P2 + 12 H+ + 12 Phosphate + 4 rib_70. tl_term_b0523_4_rib2, no gene assigned.
- 9 RF1_mono + 9 RF3_mono.GDP + 9 Rrf_mono + rib_70_elo2_b0523_9_cplx <-> tl_term_b0523_9_rib_cplx. tl_term_b0523_9_rib1, no gene assigned.
- 9 GTP C10H12N5O14P3 + 18 H2O + tl_term_b0523_9_rib_cplx -> 9 EF-G.GDP + 9 EF-Tu.GDP + 9 RF1_mono_inact + 9 RF3_mono.GDP_inact + 9 Rrf_mono_inact + 9 ala1_tRNA + 9 b0523 [aa] + b0523_mRNA_2 + 9 GDP C10H12N5O11P2 + 27 H+ + 27 Phosphate + 9 rib_70. tl_term_b0523_9_rib2, no gene assigned.
- 14 RF1_mono + 14 RF3_mono.GDP + 14 Rrf_mono + rib_70_elo2_b0524_14_cplx <-> tl_term_b0524_14_rib_cplx. tl_term_b0524_14_rib1, no gene assigned.
- 14 GTP C10H12N5O14P3 + 28 H2O + tl_term_b0524_14_rib_cplx -> 14 EF-G.GDP + 14 EF-Tu.GDP + 14 RF1_mono_inact + 14 RF3_mono.GDP_inact + 14 Rrf_mono_inact + 14 b0524 [aa] + b0524_mRNA_2 + 14 GDP C10H12N5O11P2 + 42 H+ + 14 phe1_tRNA + 42 Phosphate + 14 rib_70. tl_term_b0524_14_rib2, no gene assigned.
- b0524_mRNA_2 -> b0524_mRNA_1 + b0524_min_slack + b0524_max_slack. b0524_CONV2, no gene assigned.
- 14 RF2_mono + 14 RF3_mono.GDP + 14 Rrf_mono + rib_70_elo2_b0524_14_cplx <-> tl_term_b0524_14_rib_cplx2. tl_term_b0524_14_rib_RF2_1, no gene assigned.
- 14 GTP C10H12N5O14P3 + 28 H2O + tl_term_b0524_14_rib_cplx2 -> 14 EF-G.GDP + 14 EF-Tu.GDP + 14 RF2_mono_inact + 14 RF3_mono.GDP_inact + 14 Rrf_mono_inact + 14 b0524 [aa] + b0524_mRNA_2 + 14 GDP C10H12N5O11P2 + 42 H+ + 14 phe1_tRNA + 42 Phosphate + 14 rib_70. tl_term_b0524_14_rib_RF2_2, no gene assigned.
- RF1_mono + RF3_mono.GDP + Rrf_mono + rib_70_elo2_b0524_1_cplx <-> tl_term_b0524_1_rib_cplx. tl_term_b0524_1_rib1, no gene assigned.
- GTP C10H12N5O14P3 + 2 H2O + tl_term_b0524_1_rib_cplx -> EF-G.GDP + EF-Tu.GDP + RF1_mono_inact + RF3_mono.GDP_inact + Rrf_mono_inact + b0524 [aa] + b0524_mRNA_2 + GDP C10H12N5O11P2 + 3 H+ + phe1_tRNA + 3 Phosphate + rib_70. tl_term_b0524_1_rib2, no gene assigned.
- RF2_mono + RF3_mono.GDP + Rrf_mono + rib_70_elo2_b0524_1_cplx <-> tl_term_b0524_1_rib_cplx2. tl_term_b0524_1_rib_RF2_1, no gene assigned.
- GTP C10H12N5O14P3 + 2 H2O + tl_term_b0524_1_rib_cplx2 -> EF-G.GDP + EF-Tu.GDP + RF2_mono_inact + RF3_mono.GDP_inact + Rrf_mono_inact + b0524 [aa] + b0524_mRNA_2 + GDP C10H12N5O11P2 + 3 H+ + phe1_tRNA + 3 Phosphate + rib_70. tl_term_b0524_1_rib_RF2_2, no gene assigned.
- 7 RF1_mono + 7 RF3_mono.GDP + 7 Rrf_mono + rib_70_elo2_b0524_7_cplx <-> tl_term_b0524_7_rib_cplx. tl_term_b0524_7_rib1, no gene assigned.
- 7 GTP C10H12N5O14P3 + 14 H2O + tl_term_b0524_7_rib_cplx -> 7 EF-G.GDP + 7 EF-Tu.GDP + 7 RF1_mono_inact + 7 RF3_mono.GDP_inact + 7 Rrf_mono_inact + 7 b0524 [aa] + b0524_mRNA_2 + 7 GDP C10H12N5O11P2 + 21 H+ + 7 phe1_tRNA + 21 Phosphate + 7 rib_70. tl_term_b0524_7_rib2, no gene assigned.
- 7 RF2_mono + 7 RF3_mono.GDP + 7 Rrf_mono + rib_70_elo2_b0524_7_cplx <-> tl_term_b0524_7_rib_cplx2. tl_term_b0524_7_rib_RF2_1, no gene assigned.
- 7 GTP C10H12N5O14P3 + 14 H2O + tl_term_b0524_7_rib_cplx2 -> 7 EF-G.GDP + 7 EF-Tu.GDP + 7 RF2_mono_inact + 7 RF3_mono.GDP_inact + 7 Rrf_mono_inact + 7 b0524 [aa] + b0524_mRNA_2 + 7 GDP C10H12N5O11P2 + 21 H+ + 7 phe1_tRNA + 21 Phosphate + 7 rib_70. tl_term_b0524_7_rib_RF2_2, no gene assigned.
- RF1_mono + RF3_mono.GDP + Rrf_mono + rib_70_elo2_b0525_1_cplx <-> tl_term_b0525_1_rib_cplx. tl_term_b0525_1_rib1, no gene assigned.
- GTP C10H12N5O14P3 + 2 H2O + tl_term_b0525_1_rib_cplx -> EF-G.GDP + EF-Tu.GDP + RF1_mono_inact + RF3_mono.GDP_inact + Rrf_mono_inact + b0525 [aa] + b0525_mRNA_2 + GDP C10H12N5O11P2 + glu1_tRNA + 3 H+ + 3 Phosphate + rib_70. tl_term_b0525_1_rib2, no gene assigned.
- b0525_mRNA_2 -> b0525_mRNA_1 + b0525_min_slack + b0525_max_slack. b0525_CONV2, no gene assigned.
- RF2_mono + RF3_mono.GDP + Rrf_mono + rib_70_elo2_b0525_1_cplx <-> tl_term_b0525_1_rib_cplx2. tl_term_b0525_1_rib_RF2_1, no gene assigned.
- GTP C10H12N5O14P3 + 2 H2O + tl_term_b0525_1_rib_cplx2 -> EF-G.GDP + EF-Tu.GDP + RF2_mono_inact + RF3_mono.GDP_inact + Rrf_mono_inact + b0525 [aa] + b0525_mRNA_2 + GDP C10H12N5O11P2 + glu1_tRNA + 3 H+ + 3 Phosphate + rib_70. tl_term_b0525_1_rib_RF2_2, no gene assigned.
- 4 RF1_mono + 4 RF3_mono.GDP + 4 Rrf_mono + rib_70_elo2_b0525_4_cplx <-> tl_term_b0525_4_rib_cplx. tl_term_b0525_4_rib1, no gene assigned.
- 4 GTP C10H12N5O14P3 + 8 H2O + tl_term_b0525_4_rib_cplx -> 4 EF-G.GDP + 4 EF-Tu.GDP + 4 RF1_mono_inact + 4 RF3_mono.GDP_inact + 4 Rrf_mono_inact + 4 b0525 [aa] + b0525_mRNA_2 + 4 GDP C10H12N5O11P2 + 4 glu1_tRNA + 12 H+ + 12 Phosphate + 4 rib_70. tl_term_b0525_4_rib2, no gene assigned.
- 4 RF2_mono + 4 RF3_mono.GDP + 4 Rrf_mono + rib_70_elo2_b0525_4_cplx <-> tl_term_b0525_4_rib_cplx2. tl_term_b0525_4_rib_RF2_1, no gene assigned.
- 4 GTP C10H12N5O14P3 + 8 H2O + tl_term_b0525_4_rib_cplx2 -> 4 EF-G.GDP + 4 EF-Tu.GDP + 4 RF2_mono_inact + 4 RF3_mono.GDP_inact + 4 Rrf_mono_inact + 4 b0525 [aa] + b0525_mRNA_2 + 4 GDP C10H12N5O11P2 + 4 glu1_tRNA + 12 H+ + 12 Phosphate + 4 rib_70. tl_term_b0525_4_rib_RF2_2, no gene assigned.
- 9 RF1_mono + 9 RF3_mono.GDP + 9 Rrf_mono + rib_70_elo2_b0525_9_cplx <-> tl_term_b0525_9_rib_cplx. tl_term_b0525_9_rib1, no gene assigned.
- 9 GTP C10H12N5O14P3 + 18 H2O + tl_term_b0525_9_rib_cplx -> 9 EF-G.GDP + 9 EF-Tu.GDP + 9 RF1_mono_inact + 9 RF3_mono.GDP_inact + 9 Rrf_mono_inact + 9 b0525 [aa] + b0525_mRNA_2 + 9 GDP C10H12N5O11P2 + 9 glu1_tRNA + 27 H+ + 27 Phosphate + 9 rib_70. tl_term_b0525_9_rib2, no gene assigned.
- 9 RF2_mono + 9 RF3_mono.GDP + 9 Rrf_mono + rib_70_elo2_b0525_9_cplx <-> tl_term_b0525_9_rib_cplx2. tl_term_b0525_9_rib_RF2_1, no gene assigned.
- 9 GTP C10H12N5O14P3 + 18 H2O + tl_term_b0525_9_rib_cplx2 -> 9 EF-G.GDP + 9 EF-Tu.GDP + 9 RF2_mono_inact + 9 RF3_mono.GDP_inact + 9 Rrf_mono_inact + 9 b0525 [aa] + b0525_mRNA_2 + 9 GDP C10H12N5O11P2 + 9 glu1_tRNA + 27 H+ + 27 Phosphate + 9 rib_70. tl_term_b0525_9_rib_RF2_2, no gene assigned.
- 13 RF1_mono + 13 RF3_mono.GDP + 13 Rrf_mono + rib_70_elo2_b0526_13_cplx <-> tl_term_b0526_13_rib_cplx. tl_term_b0526_13_rib1, no gene assigned.
- 13 GTP C10H12N5O14P3 + 26 H2O + tl_term_b0526_13_rib_cplx -> 13 EF-G.GDP + 13 EF-Tu.GDP + 13 RF1_mono_inact + 13 RF3_mono.GDP_inact + 13 Rrf_mono_inact + 13 b0526 [aa] + b0526_mRNA_2 + 13 GDP C10H12N5O11P2 + 39 H+ + 13 lys1_tRNA + 39 Phosphate + 13 rib_70. tl_term_b0526_13_rib2, no gene assigned.
- b0526_mRNA_2 -> b0526_mRNA_1 + b0526_min_slack + b0526_max_slack. b0526_CONV2, no gene assigned.
- 13 RF2_mono + 13 RF3_mono.GDP + 13 Rrf_mono + rib_70_elo2_b0526_13_cplx <-> tl_term_b0526_13_rib_cplx2. tl_term_b0526_13_rib_RF2_1, no gene assigned.
- 13 GTP C10H12N5O14P3 + 26 H2O + tl_term_b0526_13_rib_cplx2 -> 13 EF-G.GDP + 13 EF-Tu.GDP + 13 RF2_mono_inact + 13 RF3_mono.GDP_inact + 13 Rrf_mono_inact + 13 b0526 [aa] + b0526_mRNA_2 + 13 GDP C10H12N5O11P2 + 39 H+ + 13 lys1_tRNA + 39 Phosphate + 13 rib_70. tl_term_b0526_13_rib_RF2_2, no gene assigned.
- RF1_mono + RF3_mono.GDP + Rrf_mono + rib_70_elo2_b0526_1_cplx <-> tl_term_b0526_1_rib_cplx. tl_term_b0526_1_rib1, no gene assigned.
- GTP C10H12N5O14P3 + 2 H2O + tl_term_b0526_1_rib_cplx -> EF-G.GDP + EF-Tu.GDP + RF1_mono_inact + RF3_mono.GDP_inact + Rrf_mono_inact + b0526 [aa] + b0526_mRNA_2 + GDP C10H12N5O11P2 + 3 H+ + lys1_tRNA + 3 Phosphate + rib_70. tl_term_b0526_1_rib2, no gene assigned.
- RF2_mono + RF3_mono.GDP + Rrf_mono + rib_70_elo2_b0526_1_cplx <-> tl_term_b0526_1_rib_cplx2. tl_term_b0526_1_rib_RF2_1, no gene assigned.
- GTP C10H12N5O14P3 + 2 H2O + tl_term_b0526_1_rib_cplx2 -> EF-G.GDP + EF-Tu.GDP + RF2_mono_inact + RF3_mono.GDP_inact + Rrf_mono_inact + b0526 [aa] + b0526_mRNA_2 + GDP C10H12N5O11P2 + 3 H+ + lys1_tRNA + 3 Phosphate + rib_70. tl_term_b0526_1_rib_RF2_2, no gene assigned.
- 27 RF1_mono + 27 RF3_mono.GDP + 27 Rrf_mono + rib_70_elo2_b0526_27_cplx <-> tl_term_b0526_27_rib_cplx. tl_term_b0526_27_rib1, no gene assigned.
- 27 GTP C10H12N5O14P3 + 54 H2O + tl_term_b0526_27_rib_cplx -> 27 EF-G.GDP + 27 EF-Tu.GDP + 27 RF1_mono_inact + 27 RF3_mono.GDP_inact + 27 Rrf_mono_inact + 27 b0526 [aa] + b0526_mRNA_2 + 27 GDP C10H12N5O11P2 + 81 H+ + 27 lys1_tRNA + 81 Phosphate + 27 rib_70. tl_term_b0526_27_rib2, no gene assigned.
- 27 RF2_mono + 27 RF3_mono.GDP + 27 Rrf_mono + rib_70_elo2_b0526_27_cplx <-> tl_term_b0526_27_rib_cplx2. tl_term_b0526_27_rib_RF2_1, no gene assigned.
- 27 GTP C10H12N5O14P3 + 54 H2O + tl_term_b0526_27_rib_cplx2 -> 27 EF-G.GDP + 27 EF-Tu.GDP + 27 RF2_mono_inact + 27 RF3_mono.GDP_inact + 27 Rrf_mono_inact + 27 b0526 [aa] + b0526_mRNA_2 + 27 GDP C10H12N5O11P2 + 81 H+ + 27 lys1_tRNA + 81 Phosphate + 27 rib_70. tl_term_b0526_27_rib_RF2_2, no gene assigned.
- RF1_mono + RF3_mono.GDP + Rrf_mono + rib_70_elo2_b0528_1_cplx <-> tl_term_b0528_1_rib_cplx. tl_term_b0528_1_rib1, no gene assigned.
- GTP C10H12N5O14P3 + 2 H2O + tl_term_b0528_1_rib_cplx -> EF-G.GDP + EF-Tu.GDP + RF1_mono_inact + RF3_mono.GDP_inact + Rrf_mono_inact + ala2_tRNA + b0528 [aa] + b0528_mRNA_2 + GDP C10H12N5O11P2 + 3 H+ + 3 Phosphate + rib_70. tl_term_b0528_1_rib2, no gene assigned.
- b0528_mRNA_2 -> b0528_mRNA_1 + b0528_min_slack + b0528_max_slack. b0528_CONV2, no gene assigned.
- 2 RF1_mono + 2 RF3_mono.GDP + 2 Rrf_mono + rib_70_elo2_b0528_2_cplx <-> tl_term_b0528_2_rib_cplx. tl_term_b0528_2_rib1, no gene assigned.
- 2 GTP C10H12N5O14P3 + 4 H2O + tl_term_b0528_2_rib_cplx -> 2 EF-G.GDP + 2 EF-Tu.GDP + 2 RF1_mono_inact + 2 RF3_mono.GDP_inact + 2 Rrf_mono_inact + 2 ala2_tRNA + 2 b0528 [aa] + b0528_mRNA_2 + 2 GDP C10H12N5O11P2 + 6 H+ + 6 Phosphate + 2 rib_70. tl_term_b0528_2_rib2, no gene assigned.
- 4 RF1_mono + 4 RF3_mono.GDP + 4 Rrf_mono + rib_70_elo2_b0528_4_cplx <-> tl_term_b0528_4_rib_cplx. tl_term_b0528_4_rib1, no gene assigned.
- 4 GTP C10H12N5O14P3 + 8 H2O + tl_term_b0528_4_rib_cplx -> 4 EF-G.GDP + 4 EF-Tu.GDP + 4 RF1_mono_inact + 4 RF3_mono.GDP_inact + 4 Rrf_mono_inact + 4 ala2_tRNA + 4 b0528 [aa] + b0528_mRNA_2 + 4 GDP C10H12N5O11P2 + 12 H+ + 12 Phosphate + 4 rib_70. tl_term_b0528_4_rib2, no gene assigned.
- 16 RF1_mono + 16 RF3_mono.GDP + 16 Rrf_mono + rib_70_elo2_b0529_16_cplx <-> tl_term_b0529_16_rib_cplx. tl_term_b0529_16_rib1, no gene assigned.
- 16 GTP C10H12N5O14P3 + 32 H2O + tl_term_b0529_16_rib_cplx -> 16 EF-G.GDP + 16 EF-Tu.GDP + 16 RF1_mono_inact + 16 RF3_mono.GDP_inact + 16 Rrf_mono_inact + 16 b0529 [aa] + b0529_mRNA_2 + 16 GDP C10H12N5O11P2 + 16 glu1_tRNA + 48 H+ + 48 Phosphate + 16 rib_70. tl_term_b0529_16_rib2, no gene assigned.
- b0529_mRNA_2 -> b0529_mRNA_1 + b0529_min_slack + b0529_max_slack. b0529_CONV2, no gene assigned.
- 16 RF2_mono + 16 RF3_mono.GDP + 16 Rrf_mono + rib_70_elo2_b0529_16_cplx <-> tl_term_b0529_16_rib_cplx2. tl_term_b0529_16_rib_RF2_1, no gene assigned.
- 16 GTP C10H12N5O14P3 + 32 H2O + tl_term_b0529_16_rib_cplx2 -> 16 EF-G.GDP + 16 EF-Tu.GDP + 16 RF2_mono_inact + 16 RF3_mono.GDP_inact + 16 Rrf_mono_inact + 16 b0529 [aa] + b0529_mRNA_2 + 16 GDP C10H12N5O11P2 + 16 glu1_tRNA + 48 H+ + 48 Phosphate + 16 rib_70. tl_term_b0529_16_rib_RF2_2, no gene assigned.
- RF1_mono + RF3_mono.GDP + Rrf_mono + rib_70_elo2_b0529_1_cplx <-> tl_term_b0529_1_rib_cplx. tl_term_b0529_1_rib1, no gene assigned.
- GTP C10H12N5O14P3 + 2 H2O + tl_term_b0529_1_rib_cplx -> EF-G.GDP + EF-Tu.GDP + RF1_mono_inact + RF3_mono.GDP_inact + Rrf_mono_inact + b0529 [aa] + b0529_mRNA_2 + GDP C10H12N5O11P2 + glu1_tRNA + 3 H+ + 3 Phosphate + rib_70. tl_term_b0529_1_rib2, no gene assigned.
- RF2_mono + RF3_mono.GDP + Rrf_mono + rib_70_elo2_b0529_1_cplx <-> tl_term_b0529_1_rib_cplx2. tl_term_b0529_1_rib_RF2_1, no gene assigned.
- GTP C10H12N5O14P3 + 2 H2O + tl_term_b0529_1_rib_cplx2 -> EF-G.GDP + EF-Tu.GDP + RF2_mono_inact + RF3_mono.GDP_inact + Rrf_mono_inact + b0529 [aa] + b0529_mRNA_2 + GDP C10H12N5O11P2 + glu1_tRNA + 3 H+ + 3 Phosphate + rib_70. tl_term_b0529_1_rib_RF2_2, no gene assigned.
- 8 RF1_mono + 8 RF3_mono.GDP + 8 Rrf_mono + rib_70_elo2_b0529_8_cplx <-> tl_term_b0529_8_rib_cplx. tl_term_b0529_8_rib1, no gene assigned.
- 8 GTP C10H12N5O14P3 + 16 H2O + tl_term_b0529_8_rib_cplx -> 8 EF-G.GDP + 8 EF-Tu.GDP + 8 RF1_mono_inact + 8 RF3_mono.GDP_inact + 8 Rrf_mono_inact + 8 b0529 [aa] + b0529_mRNA_2 + 8 GDP C10H12N5O11P2 + 8 glu1_tRNA + 24 H+ + 24 Phosphate + 8 rib_70. tl_term_b0529_8_rib2, no gene assigned.
- 8 RF2_mono + 8 RF3_mono.GDP + 8 Rrf_mono + rib_70_elo2_b0529_8_cplx <-> tl_term_b0529_8_rib_cplx2. tl_term_b0529_8_rib_RF2_1, no gene assigned.
- 8 GTP C10H12N5O14P3 + 16 H2O + tl_term_b0529_8_rib_cplx2 -> 8 EF-G.GDP + 8 EF-Tu.GDP + 8 RF2_mono_inact + 8 RF3_mono.GDP_inact + 8 Rrf_mono_inact + 8 b0529 [aa] + b0529_mRNA_2 + 8 GDP C10H12N5O11P2 + 8 glu1_tRNA + 24 H+ + 24 Phosphate + 8 rib_70. tl_term_b0529_8_rib_RF2_2, no gene assigned.
- 13 RF1_mono + 13 RF3_mono.GDP + 13 Rrf_mono + rib_70_elo2_b0572_13_cplx <-> tl_term_b0572_13_rib_cplx. tl_term_b0572_13_rib1, no gene assigned.
- 13 GTP C10H12N5O14P3 + 26 H2O + tl_term_b0572_13_rib_cplx -> 13 EF-G.GDP + 13 EF-Tu.GDP + 13 RF1_mono_inact + 13 RF3_mono.GDP_inact + 13 Rrf_mono_inact + 13 b0572 [aa] + b0572_mRNA_2 + 13 GDP C10H12N5O11P2 + 13 gly1_tRNA + 39 H+ + 39 Phosphate + 13 rib_70. tl_term_b0572_13_rib2, no gene assigned.
- b0572_mRNA_2 -> b0572_mRNA_1 + b0572_min_slack + b0572_max_slack. b0572_CONV2, no gene assigned.
- RF1_mono + RF3_mono.GDP + Rrf_mono + rib_70_elo2_b0572_1_cplx <-> tl_term_b0572_1_rib_cplx. tl_term_b0572_1_rib1, no gene assigned.
- GTP C10H12N5O14P3 + 2 H2O + tl_term_b0572_1_rib_cplx -> EF-G.GDP + EF-Tu.GDP + RF1_mono_inact + RF3_mono.GDP_inact + Rrf_mono_inact + b0572 [aa] + b0572_mRNA_2 + GDP C10H12N5O11P2 + gly1_tRNA + 3 H+ + 3 Phosphate + rib_70. tl_term_b0572_1_rib2, no gene assigned.
- 26 RF1_mono + 26 RF3_mono.GDP + 26 Rrf_mono + rib_70_elo2_b0572_26_cplx <-> tl_term_b0572_26_rib_cplx. tl_term_b0572_26_rib1, no gene assigned.
- 26 GTP C10H12N5O14P3 + 52 H2O + tl_term_b0572_26_rib_cplx -> 26 EF-G.GDP + 26 EF-Tu.GDP + 26 RF1_mono_inact + 26 RF3_mono.GDP_inact + 26 Rrf_mono_inact + 26 b0572 [aa] + b0572_mRNA_2 + 26 GDP C10H12N5O11P2 + 26 gly1_tRNA + 78 H+ + 78 Phosphate + 26 rib_70. tl_term_b0572_26_rib2, no gene assigned.
- RF1_mono + RF3_mono.GDP + Rrf_mono + rib_70_elo2_b0573_1_cplx <-> tl_term_b0573_1_rib_cplx. tl_term_b0573_1_rib1, no gene assigned.
- GTP C10H12N5O14P3 + 2 H2O + tl_term_b0573_1_rib_cplx -> EF-G.GDP + EF-Tu.GDP + RF1_mono_inact + RF3_mono.GDP_inact + Rrf_mono_inact + b0573 [aa] + b0573_mRNA_2 + GDP C10H12N5O11P2 + gln1_tRNA + 3 H+ + 3 Phosphate + rib_70. tl_term_b0573_1_rib2, no gene assigned.
- b0573_mRNA_2 -> b0573_mRNA_1 + b0573_min_slack + b0573_max_slack. b0573_CONV2, no gene assigned.
- RF2_mono + RF3_mono.GDP + Rrf_mono + rib_70_elo2_b0573_1_cplx <-> tl_term_b0573_1_rib_cplx2. tl_term_b0573_1_rib_RF2_1, no gene assigned.
- GTP C10H12N5O14P3 + 2 H2O + tl_term_b0573_1_rib_cplx2 -> EF-G.GDP + EF-Tu.GDP + RF2_mono_inact + RF3_mono.GDP_inact + Rrf_mono_inact + b0573 [aa] + b0573_mRNA_2 + GDP C10H12N5O11P2 + gln1_tRNA + 3 H+ + 3 Phosphate + rib_70. tl_term_b0573_1_rib_RF2_2, no gene assigned.
- 3 RF1_mono + 3 RF3_mono.GDP + 3 Rrf_mono + rib_70_elo2_b0573_3_cplx <-> tl_term_b0573_3_rib_cplx. tl_term_b0573_3_rib1, no gene assigned.
- 3 GTP C10H12N5O14P3 + 6 H2O + tl_term_b0573_3_rib_cplx -> 3 EF-G.GDP + 3 EF-Tu.GDP + 3 RF1_mono_inact + 3 RF3_mono.GDP_inact + 3 Rrf_mono_inact + 3 b0573 [aa] + b0573_mRNA_2 + 3 GDP C10H12N5O11P2 + 3 gln1_tRNA + 9 H+ + 9 Phosphate + 3 rib_70. tl_term_b0573_3_rib2, no gene assigned.
- 3 RF2_mono + 3 RF3_mono.GDP + 3 Rrf_mono + rib_70_elo2_b0573_3_cplx <-> tl_term_b0573_3_rib_cplx2. tl_term_b0573_3_rib_RF2_1, no gene assigned.
- 3 GTP C10H12N5O14P3 + 6 H2O + tl_term_b0573_3_rib_cplx2 -> 3 EF-G.GDP + 3 EF-Tu.GDP + 3 RF2_mono_inact + 3 RF3_mono.GDP_inact + 3 Rrf_mono_inact + 3 b0573 [aa] + b0573_mRNA_2 + 3 GDP C10H12N5O11P2 + 3 gln1_tRNA + 9 H+ + 9 Phosphate + 3 rib_70. tl_term_b0573_3_rib_RF2_2, no gene assigned.
- 6 RF1_mono + 6 RF3_mono.GDP + 6 Rrf_mono + rib_70_elo2_b0573_6_cplx <-> tl_term_b0573_6_rib_cplx. tl_term_b0573_6_rib1, no gene assigned.
- 6 GTP C10H12N5O14P3 + 12 H2O + tl_term_b0573_6_rib_cplx -> 6 EF-G.GDP + 6 EF-Tu.GDP + 6 RF1_mono_inact + 6 RF3_mono.GDP_inact + 6 Rrf_mono_inact + 6 b0573 [aa] + b0573_mRNA_2 + 6 GDP C10H12N5O11P2 + 6 gln1_tRNA + 18 H+ + 18 Phosphate + 6 rib_70. tl_term_b0573_6_rib2, no gene assigned.
- 6 RF2_mono + 6 RF3_mono.GDP + 6 Rrf_mono + rib_70_elo2_b0573_6_cplx <-> tl_term_b0573_6_rib_cplx2. tl_term_b0573_6_rib_RF2_1, no gene assigned.
- 6 GTP C10H12N5O14P3 + 12 H2O + tl_term_b0573_6_rib_cplx2 -> 6 EF-G.GDP + 6 EF-Tu.GDP + 6 RF2_mono_inact + 6 RF3_mono.GDP_inact + 6 Rrf_mono_inact + 6 b0573 [aa] + b0573_mRNA_2 + 6 GDP C10H12N5O11P2 + 6 gln1_tRNA + 18 H+ + 18 Phosphate + 6 rib_70. tl_term_b0573_6_rib_RF2_2, no gene assigned.
- 11 RF1_mono + 11 RF3_mono.GDP + 11 Rrf_mono + rib_70_elo2_b0574_11_cplx <-> tl_term_b0574_11_rib_cplx. tl_term_b0574_11_rib1, no gene assigned.
- 11 GTP C10H12N5O14P3 + 22 H2O + tl_term_b0574_11_rib_cplx -> 11 EF-G.GDP + 11 EF-Tu.GDP + 11 RF1_mono_inact + 11 RF3_mono.GDP_inact + 11 Rrf_mono_inact + 11 b0574 [aa] + b0574_mRNA_2 + 11 GDP C10H12N5O11P2 + 33 H+ + 11 hisR_tRNA + 33 Phosphate + 11 rib_70. tl_term_b0574_11_rib2, no gene assigned.
- b0574_mRNA_2 -> b0574_mRNA_1 + b0574_min_slack + b0574_max_slack. b0574_CONV2, no gene assigned.
- RF1_mono + RF3_mono.GDP + Rrf_mono + rib_70_elo2_b0574_1_cplx <-> tl_term_b0574_1_rib_cplx. tl_term_b0574_1_rib1, no gene assigned.
- GTP C10H12N5O14P3 + 2 H2O + tl_term_b0574_1_rib_cplx -> EF-G.GDP + EF-Tu.GDP + RF1_mono_inact + RF3_mono.GDP_inact + Rrf_mono_inact + b0574 [aa] + b0574_mRNA_2 + GDP C10H12N5O11P2 + 3 H+ + hisR_tRNA + 3 Phosphate + rib_70. tl_term_b0574_1_rib2, no gene assigned.
- 23 RF1_mono + 23 RF3_mono.GDP + 23 Rrf_mono + rib_70_elo2_b0574_23_cplx <-> tl_term_b0574_23_rib_cplx. tl_term_b0574_23_rib1, no gene assigned.
- 23 GTP C10H12N5O14P3 + 46 H2O + tl_term_b0574_23_rib_cplx -> 23 EF-G.GDP + 23 EF-Tu.GDP + 23 RF1_mono_inact + 23 RF3_mono.GDP_inact + 23 Rrf_mono_inact + 23 b0574 [aa] + b0574_mRNA_2 + 23 GDP C10H12N5O11P2 + 69 H+ + 23 hisR_tRNA + 69 Phosphate + 23 rib_70. tl_term_b0574_23_rib2, no gene assigned.
- RF1_mono + RF3_mono.GDP + Rrf_mono + rib_70_elo2_b0575_1_cplx <-> tl_term_b0575_1_rib_cplx. tl_term_b0575_1_rib1, no gene assigned.
- GTP C10H12N5O14P3 + 2 H2O + tl_term_b0575_1_rib_cplx -> EF-G.GDP + EF-Tu.GDP + RF1_mono_inact + RF3_mono.GDP_inact + Rrf_mono_inact + b0575 [aa] + b0575_mRNA_2 + GDP C10H12N5O11P2 + 3 H+ + lys1_tRNA + 3 Phosphate + rib_70. tl_term_b0575_1_rib2, no gene assigned.
- b0575_mRNA_2 -> b0575_mRNA_1 + b0575_min_slack + b0575_max_slack. b0575_CONV2, no gene assigned.
- RF2_mono + RF3_mono.GDP + Rrf_mono + rib_70_elo2_b0575_1_cplx <-> tl_term_b0575_1_rib_cplx2. tl_term_b0575_1_rib_RF2_1, no gene assigned.
- GTP C10H12N5O14P3 + 2 H2O + tl_term_b0575_1_rib_cplx2 -> EF-G.GDP + EF-Tu.GDP + RF2_mono_inact + RF3_mono.GDP_inact + Rrf_mono_inact + b0575 [aa] + b0575_mRNA_2 + GDP C10H12N5O11P2 + 3 H+ + lys1_tRNA + 3 Phosphate + rib_70. tl_term_b0575_1_rib_RF2_2, no gene assigned.
- 30 RF1_mono + 30 RF3_mono.GDP + 30 Rrf_mono + rib_70_elo2_b0575_30_cplx <-> tl_term_b0575_30_rib_cplx. tl_term_b0575_30_rib1, no gene assigned.
- 30 GTP C10H12N5O14P3 + 60 H2O + tl_term_b0575_30_rib_cplx -> 30 EF-G.GDP + 30 EF-Tu.GDP + 30 RF1_mono_inact + 30 RF3_mono.GDP_inact + 30 Rrf_mono_inact + 30 b0575 [aa] + b0575_mRNA_2 + 30 GDP C10H12N5O11P2 + 90 H+ + 30 lys1_tRNA + 90 Phosphate + 30 rib_70. tl_term_b0575_30_rib2, no gene assigned.
- 30 RF2_mono + 30 RF3_mono.GDP + 30 Rrf_mono + rib_70_elo2_b0575_30_cplx <-> tl_term_b0575_30_rib_cplx2. tl_term_b0575_30_rib_RF2_1, no gene assigned.
- 30 GTP C10H12N5O14P3 + 60 H2O + tl_term_b0575_30_rib_cplx2 -> 30 EF-G.GDP + 30 EF-Tu.GDP + 30 RF2_mono_inact + 30 RF3_mono.GDP_inact + 30 Rrf_mono_inact + 30 b0575 [aa] + b0575_mRNA_2 + 30 GDP C10H12N5O11P2 + 90 H+ + 30 lys1_tRNA + 90 Phosphate + 30 rib_70. tl_term_b0575_30_rib_RF2_2, no gene assigned.
- 61 RF1_mono + 61 RF3_mono.GDP + 61 Rrf_mono + rib_70_elo2_b0575_61_cplx <-> tl_term_b0575_61_rib_cplx. tl_term_b0575_61_rib1, no gene assigned.
- 61 GTP C10H12N5O14P3 + 122 H2O + tl_term_b0575_61_rib_cplx -> 61 EF-G.GDP + 61 EF-Tu.GDP + 61 RF1_mono_inact + 61 RF3_mono.GDP_inact + 61 Rrf_mono_inact + 61 b0575 [aa] + b0575_mRNA_2 + 61 GDP C10H12N5O11P2 + 183 H+ + 61 lys1_tRNA + 183 Phosphate + 61 rib_70. tl_term_b0575_61_rib2, no gene assigned.
- 61 RF2_mono + 61 RF3_mono.GDP + 61 Rrf_mono + rib_70_elo2_b0575_61_cplx <-> tl_term_b0575_61_rib_cplx2. tl_term_b0575_61_rib_RF2_1, no gene assigned.
- 61 GTP C10H12N5O14P3 + 122 H2O + tl_term_b0575_61_rib_cplx2 -> 61 EF-G.GDP + 61 EF-Tu.GDP + 61 RF2_mono_inact + 61 RF3_mono.GDP_inact + 61 Rrf_mono_inact + 61 b0575 [aa] + b0575_mRNA_2 + 61 GDP C10H12N5O11P2 + 183 H+ + 61 lys1_tRNA + 183 Phosphate + 61 rib_70. tl_term_b0575_61_rib_RF2_2, no gene assigned.
- 13 RF1_mono + 13 RF3_mono.GDP + 13 Rrf_mono + rib_70_elo2_b0576_13_cplx <-> tl_term_b0576_13_rib_cplx. tl_term_b0576_13_rib1, no gene assigned.
- 13 GTP C10H12N5O14P3 + 26 H2O + tl_term_b0576_13_rib_cplx -> 13 EF-G.GDP + 13 EF-Tu.GDP + 13 RF1_mono_inact + 13 RF3_mono.GDP_inact + 13 Rrf_mono_inact + 13 b0576 [aa] + b0576_mRNA_2 + 13 GDP C10H12N5O11P2 + 39 H+ + 13 lys1_tRNA + 39 Phosphate + 13 rib_70. tl_term_b0576_13_rib2, no gene assigned.
- b0576_mRNA_2 -> b0576_mRNA_1 + b0576_min_slack + b0576_max_slack. b0576_CONV2, no gene assigned.
- 13 RF2_mono + 13 RF3_mono.GDP + 13 Rrf_mono + rib_70_elo2_b0576_13_cplx <-> tl_term_b0576_13_rib_cplx2. tl_term_b0576_13_rib_RF2_1, no gene assigned.
- 13 GTP C10H12N5O14P3 + 26 H2O + tl_term_b0576_13_rib_cplx2 -> 13 EF-G.GDP + 13 EF-Tu.GDP + 13 RF2_mono_inact + 13 RF3_mono.GDP_inact + 13 Rrf_mono_inact + 13 b0576 [aa] + b0576_mRNA_2 + 13 GDP C10H12N5O11P2 + 39 H+ + 13 lys1_tRNA + 39 Phosphate + 13 rib_70. tl_term_b0576_13_rib_RF2_2, no gene assigned.
- RF1_mono + RF3_mono.GDP + Rrf_mono + rib_70_elo2_b0576_1_cplx <-> tl_term_b0576_1_rib_cplx. tl_term_b0576_1_rib1, no gene assigned.
- GTP C10H12N5O14P3 + 2 H2O + tl_term_b0576_1_rib_cplx -> EF-G.GDP + EF-Tu.GDP + RF1_mono_inact + RF3_mono.GDP_inact + Rrf_mono_inact + b0576 [aa] + b0576_mRNA_2 + GDP C10H12N5O11P2 + 3 H+ + lys1_tRNA + 3 Phosphate + rib_70. tl_term_b0576_1_rib2, no gene assigned.
- RF2_mono + RF3_mono.GDP + Rrf_mono + rib_70_elo2_b0576_1_cplx <-> tl_term_b0576_1_rib_cplx2. tl_term_b0576_1_rib_RF2_1, no gene assigned.
- GTP C10H12N5O14P3 + 2 H2O + tl_term_b0576_1_rib_cplx2 -> EF-G.GDP + EF-Tu.GDP + RF2_mono_inact + RF3_mono.GDP_inact + Rrf_mono_inact + b0576 [aa] + b0576_mRNA_2 + GDP C10H12N5O11P2 + 3 H+ + lys1_tRNA + 3 Phosphate + rib_70. tl_term_b0576_1_rib_RF2_2, no gene assigned.
- 26 RF1_mono + 26 RF3_mono.GDP + 26 Rrf_mono + rib_70_elo2_b0576_26_cplx <-> tl_term_b0576_26_rib_cplx. tl_term_b0576_26_rib1, no gene assigned.
- 26 GTP C10H12N5O14P3 + 52 H2O + tl_term_b0576_26_rib_cplx -> 26 EF-G.GDP + 26 EF-Tu.GDP + 26 RF1_mono_inact + 26 RF3_mono.GDP_inact + 26 Rrf_mono_inact + 26 b0576 [aa] + b0576_mRNA_2 + 26 GDP C10H12N5O11P2 + 78 H+ + 26 lys1_tRNA + 78 Phosphate + 26 rib_70. tl_term_b0576_26_rib2, no gene assigned.
- 26 RF2_mono + 26 RF3_mono.GDP + 26 Rrf_mono + rib_70_elo2_b0576_26_cplx <-> tl_term_b0576_26_rib_cplx2. tl_term_b0576_26_rib_RF2_1, no gene assigned.
- 26 GTP C10H12N5O14P3 + 52 H2O + tl_term_b0576_26_rib_cplx2 -> 26 EF-G.GDP + 26 EF-Tu.GDP + 26 RF2_mono_inact + 26 RF3_mono.GDP_inact + 26 Rrf_mono_inact + 26 b0576 [aa] + b0576_mRNA_2 + 26 GDP C10H12N5O11P2 + 78 H+ + 26 lys1_tRNA + 78 Phosphate + 26 rib_70. tl_term_b0576_26_rib_RF2_2, no gene assigned.
- 12 RF1_mono + 12 RF3_mono.GDP + 12 Rrf_mono + rib_70_elo2_b0583_12_cplx <-> tl_term_b0583_12_rib_cplx. tl_term_b0583_12_rib1, no gene assigned.
- 12 GTP C10H12N5O14P3 + 24 H2O + tl_term_b0583_12_rib_cplx -> 12 EF-G.GDP + 12 EF-Tu.GDP + 12 RF1_mono_inact + 12 RF3_mono.GDP_inact + 12 Rrf_mono_inact + 12 asp1_tRNA + 12 b0583 [aa] + b0583_mRNA_2 + 12 GDP C10H12N5O11P2 + 36 H+ + 36 Phosphate + 12 rib_70. tl_term_b0583_12_rib2, no gene assigned.
- b0583_mRNA_2 -> b0583_mRNA_1 + b0583_min_slack + b0583_max_slack. b0583_CONV2, no gene assigned.
- 12 RF2_mono + 12 RF3_mono.GDP + 12 Rrf_mono + rib_70_elo2_b0583_12_cplx <-> tl_term_b0583_12_rib_cplx2. tl_term_b0583_12_rib_RF2_1, no gene assigned.
- 12 GTP C10H12N5O14P3 + 24 H2O + tl_term_b0583_12_rib_cplx2 -> 12 EF-G.GDP + 12 EF-Tu.GDP + 12 RF2_mono_inact + 12 RF3_mono.GDP_inact + 12 Rrf_mono_inact + 12 asp1_tRNA + 12 b0583 [aa] + b0583_mRNA_2 + 12 GDP C10H12N5O11P2 + 36 H+ + 36 Phosphate + 12 rib_70. tl_term_b0583_12_rib_RF2_2, no gene assigned.
- RF1_mono + RF3_mono.GDP + Rrf_mono + rib_70_elo2_b0583_1_cplx <-> tl_term_b0583_1_rib_cplx. tl_term_b0583_1_rib1, no gene assigned.
- GTP C10H12N5O14P3 + 2 H2O + tl_term_b0583_1_rib_cplx -> EF-G.GDP + EF-Tu.GDP + RF1_mono_inact + RF3_mono.GDP_inact + Rrf_mono_inact + asp1_tRNA + b0583 [aa] + b0583_mRNA_2 + GDP C10H12N5O11P2 + 3 H+ + 3 Phosphate + rib_70. tl_term_b0583_1_rib2, no gene assigned.
- RF2_mono + RF3_mono.GDP + Rrf_mono + rib_70_elo2_b0583_1_cplx <-> tl_term_b0583_1_rib_cplx2. tl_term_b0583_1_rib_RF2_1, no gene assigned.
- GTP C10H12N5O14P3 + 2 H2O + tl_term_b0583_1_rib_cplx2 -> EF-G.GDP + EF-Tu.GDP + RF2_mono_inact + RF3_mono.GDP_inact + Rrf_mono_inact + asp1_tRNA + b0583 [aa] + b0583_mRNA_2 + GDP C10H12N5O11P2 + 3 H+ + 3 Phosphate + rib_70. tl_term_b0583_1_rib_RF2_2, no gene assigned.
- 6 RF1_mono + 6 RF3_mono.GDP + 6 Rrf_mono + rib_70_elo2_b0583_6_cplx <-> tl_term_b0583_6_rib_cplx. tl_term_b0583_6_rib1, no gene assigned.
- 6 GTP C10H12N5O14P3 + 12 H2O + tl_term_b0583_6_rib_cplx -> 6 EF-G.GDP + 6 EF-Tu.GDP + 6 RF1_mono_inact + 6 RF3_mono.GDP_inact + 6 Rrf_mono_inact + 6 asp1_tRNA + 6 b0583 [aa] + b0583_mRNA_2 + 6 GDP C10H12N5O11P2 + 18 H+ + 18 Phosphate + 6 rib_70. tl_term_b0583_6_rib2, no gene assigned.
- 6 RF2_mono + 6 RF3_mono.GDP + 6 Rrf_mono + rib_70_elo2_b0583_6_cplx <-> tl_term_b0583_6_rib_cplx2. tl_term_b0583_6_rib_RF2_1, no gene assigned.
- 6 GTP C10H12N5O14P3 + 12 H2O + tl_term_b0583_6_rib_cplx2 -> 6 EF-G.GDP + 6 EF-Tu.GDP + 6 RF2_mono_inact + 6 RF3_mono.GDP_inact + 6 Rrf_mono_inact + 6 asp1_tRNA + 6 b0583 [aa] + b0583_mRNA_2 + 6 GDP C10H12N5O11P2 + 18 H+ + 18 Phosphate + 6 rib_70. tl_term_b0583_6_rib_RF2_2, no gene assigned.
- RF1_mono + RF3_mono.GDP + Rrf_mono + rib_70_elo2_b0584_1_cplx <-> tl_term_b0584_1_rib_cplx. tl_term_b0584_1_rib1, no gene assigned.
- GTP C10H12N5O14P3 + 2 H2O + tl_term_b0584_1_rib_cplx -> EF-G.GDP + EF-Tu.GDP + RF1_mono_inact + RF3_mono.GDP_inact + Rrf_mono_inact + b0584 [aa] + b0584_mRNA_2 + GDP C10H12N5O11P2 + 3 H+ + phe1_tRNA + 3 Phosphate + rib_70. tl_term_b0584_1_rib2, no gene assigned.
- b0584_mRNA_2 -> b0584_mRNA_1 + b0584_min_slack + b0584_max_slack. b0584_CONV2, no gene assigned.
- 21 RF1_mono + 21 RF3_mono.GDP + 21 Rrf_mono + rib_70_elo2_b0584_21_cplx <-> tl_term_b0584_21_rib_cplx. tl_term_b0584_21_rib1, no gene assigned.
- 21 GTP C10H12N5O14P3 + 42 H2O + tl_term_b0584_21_rib_cplx -> 21 EF-G.GDP + 21 EF-Tu.GDP + 21 RF1_mono_inact + 21 RF3_mono.GDP_inact + 21 Rrf_mono_inact + 21 b0584 [aa] + b0584_mRNA_2 + 21 GDP C10H12N5O11P2 + 63 H+ + 21 phe1_tRNA + 63 Phosphate + 21 rib_70. tl_term_b0584_21_rib2, no gene assigned.
- 43 RF1_mono + 43 RF3_mono.GDP + 43 Rrf_mono + rib_70_elo2_b0584_43_cplx <-> tl_term_b0584_43_rib_cplx. tl_term_b0584_43_rib1, no gene assigned.
- 43 GTP C10H12N5O14P3 + 86 H2O + tl_term_b0584_43_rib_cplx -> 43 EF-G.GDP + 43 EF-Tu.GDP + 43 RF1_mono_inact + 43 RF3_mono.GDP_inact + 43 Rrf_mono_inact + 43 b0584 [aa] + b0584_mRNA_2 + 43 GDP C10H12N5O11P2 + 129 H+ + 43 phe1_tRNA + 129 Phosphate + 43 rib_70. tl_term_b0584_43_rib2, no gene assigned.
- 11 RF1_mono + 11 RF3_mono.GDP + 11 Rrf_mono + rib_70_elo2_b0585_11_cplx <-> tl_term_b0585_11_rib_cplx. tl_term_b0585_11_rib1, no gene assigned.
- 11 GTP C10H12N5O14P3 + 22 H2O + tl_term_b0585_11_rib_cplx -> 11 EF-G.GDP + 11 EF-Tu.GDP + 11 RF1_mono_inact + 11 RF3_mono.GDP_inact + 11 Rrf_mono_inact + 11 b0585 [aa] + b0585_mRNA_2 + 11 GDP C10H12N5O11P2 + 33 H+ + 33 Phosphate + 11 rib_70 + 11 serV_tRNA. tl_term_b0585_11_rib2, no gene assigned.
- b0585_mRNA_2 -> b0585_mRNA_1 + b0585_min_slack + b0585_max_slack. b0585_CONV2, no gene assigned.
- RF1_mono + RF3_mono.GDP + Rrf_mono + rib_70_elo2_b0585_1_cplx <-> tl_term_b0585_1_rib_cplx. tl_term_b0585_1_rib1, no gene assigned.
- GTP C10H12N5O14P3 + 2 H2O + tl_term_b0585_1_rib_cplx -> EF-G.GDP + EF-Tu.GDP + RF1_mono_inact + RF3_mono.GDP_inact + Rrf_mono_inact + b0585 [aa] + b0585_mRNA_2 + GDP C10H12N5O11P2 + 3 H+ + 3 Phosphate + rib_70 + serV_tRNA. tl_term_b0585_1_rib2, no gene assigned.
- 22 RF1_mono + 22 RF3_mono.GDP + 22 Rrf_mono + rib_70_elo2_b0585_22_cplx <-> tl_term_b0585_22_rib_cplx. tl_term_b0585_22_rib1, no gene assigned.
- 22 GTP C10H12N5O14P3 + 44 H2O + tl_term_b0585_22_rib_cplx -> 22 EF-G.GDP + 22 EF-Tu.GDP + 22 RF1_mono_inact + 22 RF3_mono.GDP_inact + 22 Rrf_mono_inact + 22 b0585 [aa] + b0585_mRNA_2 + 22 GDP C10H12N5O11P2 + 66 H+ + 66 Phosphate + 22 rib_70 + 22 serV_tRNA. tl_term_b0585_22_rib2, no gene assigned.
- RF1_mono + RF3_mono.GDP + Rrf_mono + rib_70_elo2_b0586_1_cplx <-> tl_term_b0586_1_rib_cplx. tl_term_b0586_1_rib1, no gene assigned.
- GTP C10H12N5O14P3 + 2 H2O + tl_term_b0586_1_rib_cplx -> EF-G.GDP + EF-Tu.GDP + RF1_mono_inact + RF3_mono.GDP_inact + Rrf_mono_inact + argW_tRNA + b0586 [aa] + b0586_mRNA_2 + GDP C10H12N5O11P2 + 3 H+ + 3 Phosphate + rib_70. tl_term_b0586_1_rib2, no gene assigned.
- b0586_mRNA_2 -> b0586_mRNA_1 + b0586_min_slack + b0586_max_slack. b0586_CONV2, no gene assigned.
- RF2_mono + RF3_mono.GDP + Rrf_mono + rib_70_elo2_b0586_1_cplx <-> tl_term_b0586_1_rib_cplx2. tl_term_b0586_1_rib_RF2_1, no gene assigned.
- GTP C10H12N5O14P3 + 2 H2O + tl_term_b0586_1_rib_cplx2 -> EF-G.GDP + EF-Tu.GDP + RF2_mono_inact + RF3_mono.GDP_inact + Rrf_mono_inact + argW_tRNA + b0586 [aa] + b0586_mRNA_2 + GDP C10H12N5O11P2 + 3 H+ + 3 Phosphate + rib_70. tl_term_b0586_1_rib_RF2_2, no gene assigned.
- 38 RF1_mono + 38 RF3_mono.GDP + 38 Rrf_mono + rib_70_elo2_b0586_38_cplx <-> tl_term_b0586_38_rib_cplx. tl_term_b0586_38_rib1, no gene assigned.
- 38 GTP C10H12N5O14P3 + 76 H2O + tl_term_b0586_38_rib_cplx -> 38 EF-G.GDP + 38 EF-Tu.GDP + 38 RF1_mono_inact + 38 RF3_mono.GDP_inact + 38 Rrf_mono_inact + 38 argW_tRNA + 38 b0586 [aa] + b0586_mRNA_2 + 38 GDP C10H12N5O11P2 + 114 H+ + 114 Phosphate + 38 rib_70. tl_term_b0586_38_rib2, no gene assigned.
- 38 RF2_mono + 38 RF3_mono.GDP + 38 Rrf_mono + rib_70_elo2_b0586_38_cplx <-> tl_term_b0586_38_rib_cplx2. tl_term_b0586_38_rib_RF2_1, no gene assigned.
- 38 GTP C10H12N5O14P3 + 76 H2O + tl_term_b0586_38_rib_cplx2 -> 38 EF-G.GDP + 38 EF-Tu.GDP + 38 RF2_mono_inact + 38 RF3_mono.GDP_inact + 38 Rrf_mono_inact + 38 argW_tRNA + 38 b0586 [aa] + b0586_mRNA_2 + 38 GDP C10H12N5O11P2 + 114 H+ + 114 Phosphate + 38 rib_70. tl_term_b0586_38_rib_RF2_2, no gene assigned.
- 76 RF1_mono + 76 RF3_mono.GDP + 76 Rrf_mono + rib_70_elo2_b0586_76_cplx <-> tl_term_b0586_76_rib_cplx. tl_term_b0586_76_rib1, no gene assigned.
- 76 GTP C10H12N5O14P3 + 152 H2O + tl_term_b0586_76_rib_cplx -> 76 EF-G.GDP + 76 EF-Tu.GDP + 76 RF1_mono_inact + 76 RF3_mono.GDP_inact + 76 Rrf_mono_inact + 76 argW_tRNA + 76 b0586 [aa] + b0586_mRNA_2 + 76 GDP C10H12N5O11P2 + 228 H+ + 228 Phosphate + 76 rib_70. tl_term_b0586_76_rib2, no gene assigned.
- 76 RF2_mono + 76 RF3_mono.GDP + 76 Rrf_mono + rib_70_elo2_b0586_76_cplx <-> tl_term_b0586_76_rib_cplx2. tl_term_b0586_76_rib_RF2_1, no gene assigned.
- 76 GTP C10H12N5O14P3 + 152 H2O + tl_term_b0586_76_rib_cplx2 -> 76 EF-G.GDP + 76 EF-Tu.GDP + 76 RF2_mono_inact + 76 RF3_mono.GDP_inact + 76 Rrf_mono_inact + 76 argW_tRNA + 76 b0586 [aa] + b0586_mRNA_2 + 76 GDP C10H12N5O11P2 + 228 H+ + 228 Phosphate + 76 rib_70. tl_term_b0586_76_rib_RF2_2, no gene assigned.
- 11 RF1_mono + 11 RF3_mono.GDP + 11 Rrf_mono + rib_70_elo2_b0587_11_cplx <-> tl_term_b0587_11_rib_cplx. tl_term_b0587_11_rib1, no gene assigned.
- 11 GTP C10H12N5O14P3 + 22 H2O + tl_term_b0587_11_rib_cplx -> 11 EF-G.GDP + 11 EF-Tu.GDP + 11 RF1_mono_inact + 11 RF3_mono.GDP_inact + 11 Rrf_mono_inact + 11 b0587 [aa] + b0587_mRNA_2 + 11 GDP C10H12N5O11P2 + 33 H+ + 33 Phosphate + 11 rib_70 + 11 val3_tRNA. tl_term_b0587_11_rib2, no gene assigned.
- b0587_mRNA_2 -> b0587_mRNA_1 + b0587_min_slack + b0587_max_slack. b0587_CONV2, no gene assigned.
- 11 RF2_mono + 11 RF3_mono.GDP + 11 Rrf_mono + rib_70_elo2_b0587_11_cplx <-> tl_term_b0587_11_rib_cplx2. tl_term_b0587_11_rib_RF2_1, no gene assigned.
- 11 GTP C10H12N5O14P3 + 22 H2O + tl_term_b0587_11_rib_cplx2 -> 11 EF-G.GDP + 11 EF-Tu.GDP + 11 RF2_mono_inact + 11 RF3_mono.GDP_inact + 11 Rrf_mono_inact + 11 b0587 [aa] + b0587_mRNA_2 + 11 GDP C10H12N5O11P2 + 33 H+ + 33 Phosphate + 11 rib_70 + 11 val3_tRNA. tl_term_b0587_11_rib_RF2_2, no gene assigned.
- RF1_mono + RF3_mono.GDP + Rrf_mono + rib_70_elo2_b0587_1_cplx <-> tl_term_b0587_1_rib_cplx. tl_term_b0587_1_rib1, no gene assigned.
- GTP C10H12N5O14P3 + 2 H2O + tl_term_b0587_1_rib_cplx -> EF-G.GDP + EF-Tu.GDP + RF1_mono_inact + RF3_mono.GDP_inact + Rrf_mono_inact + b0587 [aa] + b0587_mRNA_2 + GDP C10H12N5O11P2 + 3 H+ + 3 Phosphate + rib_70 + val3_tRNA. tl_term_b0587_1_rib2, no gene assigned.
- RF2_mono + RF3_mono.GDP + Rrf_mono + rib_70_elo2_b0587_1_cplx <-> tl_term_b0587_1_rib_cplx2. tl_term_b0587_1_rib_RF2_1, no gene assigned.
- GTP C10H12N5O14P3 + 2 H2O + tl_term_b0587_1_rib_cplx2 -> EF-G.GDP + EF-Tu.GDP + RF2_mono_inact + RF3_mono.GDP_inact + Rrf_mono_inact + b0587 [aa] + b0587_mRNA_2 + GDP C10H12N5O11P2 + 3 H+ + 3 Phosphate + rib_70 + val3_tRNA. tl_term_b0587_1_rib_RF2_2, no gene assigned.
- 22 RF1_mono + 22 RF3_mono.GDP + 22 Rrf_mono + rib_70_elo2_b0587_22_cplx <-> tl_term_b0587_22_rib_cplx. tl_term_b0587_22_rib1, no gene assigned.